One subsystem of Published model iJN746, a genome-scale metabolic model of Pseudomonas putida KT2440: 5 reactions and 5 genes.
The model file names no subsystems; reactions are grouped by the subsystem or pathway that their identifiers have in BiGG, VMH, KEGG or MetaCyc, so a group may be only a fragment of its pathway.

reaction | equation | compartment | EC | gene rule | PMID
aspartate kinase, irreversible | L-Aspartate + ATP → 4-Phospho-L-aspartate + ADP | cytosol | - | PP_4473 | -
glycerate dehydrogenase | H+ + Hydroxypyruvate + NADH ⇌ (R)-Glycerate + NAD+ | cytosol | - | PP_0762 | -
homoserine dehydrogenase (NADH) | L-Homoserine + NAD+ ⇌ L-Aspartate 4-semialdehyde + H+ + NADH | cytosol | - | PP_1470 | -
phosphoglycerate dehydrogenase reversible | 3-Phospho-D-glycerate + NAD+ ⇌ 3-Phosphohydroxypyruvate + H+ + NADH | cytosol | - | PP_5155 | -
Threonine Aldolase | L-Threonine ⇌ Acetaldehyde + Glycine | cytosol | - | PP_0321 | -

Subsystem: Glycine, serine, alanine, and threonine metabolism